213.62 (emmamglass/PATHGENN): Fructose and mannose metabolism
Organism: Helicobacter cinaedi
7 reactions and 10 genes.
The model file names no subsystems; reactions are grouped by the subsystem or pathway that their identifiers have in BiGG, VMH, KEGG or MetaCyc, so a group may be only a fragment of its pathway.
Identifiers like nox:C5F49_02955 are KEGG genes, often of other species, which seem to stand in for this genome's matching genes.

1. Mannose-1-Phosphate Guanylyltransferase, EC 2.7.7.13
   D-Mannose1-phosphate + GTP => PPi + GDP-mannose  (cytosol)
   Genes: nox:C5F49_02955 or hcp:HCN_1807 or ful:C4N20_04100

2. GDP-D-mannose 4,6-dehydratase, EC 4.2.1.47
   GDP-mannose => H2O + GDP-4-dehydro-D-rhamnose  (cytosol)
   Genes: hcp:HCN_0694

3. GDP-L-fucose synthase, EC 1.1.1.271
   GDP-4-dehydro-D-rhamnose + NADPH + H+ <=> GDP-L-fucose + NADP  (cytosol)
   Genes: hcp:HCN_0686

4. D-Mannose 6-phosphate 1,6-phosphomutase, EC 5.4.2.8
   D-Mannose1-phosphate <=> D-mannose-6-phosphate  (cytosol)
   Genes: hcb:HCBAA847_0326

5. D-Allose-6-Phosphate Aldose-Ketose-Isomerase, EC 5.3.1.-
   D-Allose 6-phosphate <=> Allulose 6-phosphate  (cytosol)
   Genes: hcp:HCN_1240 or pcay:FRD00_24375

6. D-Fructose 1-phosphate D-glyceraldehyde-3-phosphate-lyase, EC 4.1.2.13
   D-fructose-1-phosphate <=> D-Glyceraldehyde + Glycerone-phosphate  (cytosol)
   Genes: hcp:HCN_1226

7. L-Fuculose-1-Phosphate Lactaldehyde-Lyase, EC 4.1.2.17
   L-Fuculose1-phosphate <=> L-Lactaldehyde + Glycerone-phosphate  (cytosol)
   Genes: hcp:HCN_1794